Pathway: Fatty acid degradation - Thermococcus sp. P6
KEGG pathway thy00071
Organism: Thermococcus sp. P6 (Prokaryotes > Archaea > Methanobacteriota > Thermococcus)
Derived from the reference map by orthology, which does not show that the pathway is active here.
Class: Metabolism > Lipid metabolism

Reactions
* 3-Oxohexanoyl-CoA <=> Butanoyl-CoA + Acetyl-CoA. Acetyl-CoA + Butanoyl-CoA <=> CoA + 3-Oxohexanoyl-CoA (R01177, EC 2.3.1.9). Catalysed by acetyl-CoA C-acetyltransferase: A3L12_02250.
* Acetoacetyl-CoA <=> Acetyl-CoA. 2 Acetyl-CoA <=> CoA + Acetoacetyl-CoA (R00238, EC 2.3.1.9). Catalysed by acetyl-CoA C-acetyltransferase: A3L12_02250.
